Cardiolipin Biosynthesis CL(18:0/18:3(9Z,12Z,15Z)/22:1(13Z)/22:1(13Z)) (SMP0099272, PW100295)

Organism: Drosophila melanogaster
Category: Metabolic

Description
Cardiolipin (CL) is an important component of the inner mitochondrial membrane where it constitutes about 20% of the total lipid composition. It is essential for the optimal function of numerous enzymes that are involved in mitochondrial energy metabolism (Wikipedia). Cardiolipin biosynthesis occurs mainly in the mitochondria, but there also exists an alternative synthesis route for CDP-diacylglycerol that takes place in the endoplasmic reticulum. This second route may supplement this pathway. All membrane-localized enzymes are coloured dark green in the image. First, dihydroxyacetone phosphate (or glycerone phosphate) from glycolysis is used by the cytosolic enzyme glycerol-3-phosphate dehydrogenase [NAD(+)] to synthesize sn-glycerol 3-phosphate. Second, the mitochondrial outer membrane enzyme glycerol-3-phosphate acyltransferase esterifies an acyl-group to the sn-1 position of sn-glycerol 3-phosphate to form 1-acyl-sn-glycerol 3-phosphate (lysophosphatidic acid or LPA). Third, the enzyme 1-acyl-sn-glycerol-3-phosphate acyltransferase converts LPA into phosphatidic acid (PA or 1,2-diacyl-sn-glycerol 3-phosphate) by esterifying an acyl-group to the sn-2 position of the glycerol backbone. PA is then transferred to the inner mitochondrial membrane to continue cardiolipin synthesis. Fourth, magnesium-dependent phosphatidate cytidylyltransferase catalyzes the conversion of PA into CDP-diacylglycerol. Fifth, CDP-diacylglycerol--glycerol-3-phosphate 3-phosphatidyltransferase synthesizes phosphatidylglycerophosphate (PGP). Sixth, phosphatidylglycerophosphatase and protein-tyrosine phosphatase dephosphorylates PGP to form phosphatidylglycerol (PG). Last, cardiolipin synthase catalyzes the synthesis of cardiolipin by transferring a phosphatidyl group from a second CDP-diacylglycerol to PG. It requires a divalent metal cation cofactor.

Proteins
Phosphatidate cytidylyltransferase (CdsA-RA, B6IDT4); BcDNA.GH07066 (mino, Q9Y137); 1-acyl-sn-glycerol-3-phosphate acyltransferase (Agpat1, Q9VYJ4); Glycerol-3-phosphate dehydrogenase [NAD(+)], cytoplasmic (Gpdh, Q9VML0); CDP-diacylglycerol--glycerol-3-phosphate 3-phosphatidyltransferase (PL D, Q9VE36); Phosphatidylglycerophosphatase and protein-tyrosine phosphatase 1 (PTPMT1, Q9VCI6); Probable cardiolipin synthase (CMP-forming) (CLS, Q9VBN4)

Metabolites
CDP-DG(18:0/18:3(9Z,12Z,15Z)); CDP-DG(22:1(13Z)/22:1(13Z)); CL(18:0/18:3(9Z,12Z,15Z)/22:1(13Z)/22:1(13Z)); Coenzyme A; Cytidine monophosphate; Cytidine triphosphate; Dihydroxyacetone phosphate; Glycerol 3-phosphate; Hydrogen Ion; LPA(18:0/0:0); NAD; NADH; PA(18:0/18:3(9Z,12Z,15Z)); PG(18:0/18:3(9Z,12Z,15Z)); PGP(18:0/18:3(9Z,12Z,15Z)); Phosphate; Pyrophosphate; Stearoyl-CoA; Water; alpha-Linolenoyl-CoA

Reactions and transport
1. NADH + Dihydroxyacetone phosphate + Hydrogen Ion => NAD + Glycerol 3-phosphate; catalysed by Glycerol-3-phosphate dehydrogenase [NAD(+)], cytoplasmic (Gpdh)
2. Stearoyl-CoA + Glycerol 3-phosphate => Coenzyme A + LPA(18:0/0:0); catalysed by BcDNA.GH07066 (mino)
3. LPA(18:0/0:0) + alpha-Linolenoyl-CoA => PA(18:0/18:3(9Z,12Z,15Z)) + Coenzyme A; catalysed by 1-acyl-sn-glycerol-3-phosphate acyltransferase (Agpat1)
4. Transport: PA(18:0/18:3(9Z,12Z,15Z)) [Mitochondrial Outer Membrane] => PA(18:0/18:3(9Z,12Z,15Z)) [Mitochondrial Inner Membrane]
5. PA(18:0/18:3(9Z,12Z,15Z)) + Cytidine triphosphate => CDP-DG(18:0/18:3(9Z,12Z,15Z)) + Pyrophosphate; catalysed by Phosphatidate cytidylyltransferase (CdsA-RA); EC 2.7.7.41
6. CDP-DG(18:0/18:3(9Z,12Z,15Z)) + Glycerol 3-phosphate => Cytidine monophosphate + PGP(18:0/18:3(9Z,12Z,15Z)); catalysed by CDP-diacylglycerol--glycerol-3-phosphate 3-phosphatidyltransferase (PL D); EC 2.7.8.5
7. Water + PGP(18:0/18:3(9Z,12Z,15Z)) => Phosphate + PG(18:0/18:3(9Z,12Z,15Z)); catalysed by Phosphatidylglycerophosphatase and protein-tyrosine phosphatase 1 (PTPMT1)
8. CDP-DG(22:1(13Z)/22:1(13Z)) + PG(18:0/18:3(9Z,12Z,15Z)) => Cytidine monophosphate + CL(18:0/18:3(9Z,12Z,15Z)/22:1(13Z)/22:1(13Z)); catalysed by Probable cardiolipin synthase (CMP-forming) (CLS)

Linked pathways
Glycolysis via Dihydroxyacetone phosphate